One subsystem of SRR9219875.asm1 (Gibbons-Lab/2021_microbiome_course_data), a genome-scale metabolic model of an organism or community that the file does not name: 23 reactions and 12 genes.
The model file names no subsystems; reactions are grouped by the subsystem or pathway that their identifiers have in BiGG, VMH, KEGG or MetaCyc, so a group may be only a fragment of its pathway.

1. Tetrapeptide L,D-carboxypeptidase (periplasm)
   L-alanine-D-glutamate-meso-2,6-diaminoheptanedioate-D-alanine + H2O → L-alanine-D-glutamate-meso-2,6-diaminoheptanedioate + D-Alanine  (periplasm)

2. Tripeptide (LalaDgluMdap) transport via ABC system (periplasm)
   L-alanine-D-glutamate-meso-2,6-diaminoheptanedioate [periplasm] + ATP [cytosol] + H2O [cytosol] → L-alanine-D-glutamate-meso-2,6-diaminoheptanedioate [cytosol] + ADP [cytosol] + H+ [cytosol] + Phosphate [cytosol]
   Genes: k141_31_16 or k141_62_15 or (k141_62_30 and k141_62_31 and k141_62_32 and k141_62_33)

3. UDP-N-acetylmuramate:L-alanyl-gamma-D-glutamyl-meso-diaminopimelate ligase
   L-alanine-D-glutamate-meso-2,6-diaminoheptanedioate + ATP + UDP-N-acetylmuramate → ADP + H+ + Phosphate + UDP-N-acetylmuramoyl-L-alanyl-D-gamma-glutamyl-meso-2,6-diaminopimelate  (cytosol)
   Genes: k141_22_17

4. Tetrapeptide (LalaDgluMdapDala) transport via ABC system (periplasm)
   L-alanine-D-glutamate-meso-2,6-diaminoheptanedioate-D-alanine [periplasm] + ATP [cytosol] + H2O [cytosol] → L-alanine-D-glutamate-meso-2,6-diaminoheptanedioate-D-alanine [cytosol] + ADP [cytosol] + H+ [cytosol] + Phosphate [cytosol]
   Genes: k141_31_16 or k141_62_15 or (k141_62_30 and k141_62_31 and k141_62_32 and k141_62_33)

5. UDP-N-acetylmuramate:L-alanyl-gamma-D-glutamyl-meso-diaminopimelate-D-alanine ligase
   L-alanine-D-glutamate-meso-2,6-diaminoheptanedioate-D-alanine + ATP + UDP-N-acetylmuramate → ADP + H+ + Phosphate + UDP-N-acetylmuramoyl-L-alanyl-D-gamma-glutamyl-meso-2,6-diaminopimelate-D-alanine  (cytosol)
   Genes: k141_22_17

6. UDP-N-acetylmuramoyl-L-alanyl-D-gamma-glutamyl-meso-2,6-diaminopimelate-D-alanine L,D-carboxypeptidase
   H2O + UDP-N-acetylmuramoyl-L-alanyl-D-gamma-glutamyl-meso-2,6-diaminopimelate-D-alanine → D-Alanine + UDP-N-acetylmuramoyl-L-alanyl-D-gamma-glutamyl-meso-2,6-diaminopimelate  (cytosol)

7. L-alanyl-gamma-L-glutamate peptidase, EC 3.4.13.18
   L-alanine-L-glutamate + H2O → L-Alanine + L-Glutamate  (cytosol)
   Genes: k141_33_25

8. Murein D,D-endopeptidase (murein5px4p) (periplasm)
   H2O + Two disacharide linked murein units, pentapeptide crosslinked tetrapeptide (A2pm->D-ala) (middle of chain) → Two linked disacharide pentapeptide and tetrapeptide murein units (uncrosslinked, middle of chain)  (periplasm)
   Genes: k141_21_77

9. Murein D,D-endopeptidase (murein4px4px4p) (periplasm)
   H2O + Three disacharide linked murein units (tetrapeptide crosslinked tetrapeptide (A2pm->D-ala) & tetrapeptide corsslinked tetrapeptide (A2pm->D-ala)) (middle of chain) → Three disacharide linked murein units (tetrapeptide crosslinked tetrapeptide (A2pm->D-ala), one uncrosslinked tetrapaptide) (middle of chain)  (periplasm)
   Genes: k141_21_77

10. Murein lytic transglycosylase (murein4px4p4p) (periplasm)
   Three disacharide linked murein units (tetrapeptide crosslinked tetrapeptide (A2pm->D-ala), one uncrosslinked tetrapaptide) (middle of chain) → N-Acetyl-D-glucosamine(anhydrous)N-Acetylmuramyl-tetrapeptide + Two disacharide linked murein units, tetrapeptide corsslinked tetrapeptide (A2pm->D-ala) (middle of chain)  (periplasm)
   Genes: k141_62_2

11. GlcNAc-anhMurNAc tetrapeptide transport in via proton symport (periplasm)
   N-Acetyl-D-glucosamine(anhydrous)N-Acetylmuramyl-tetrapeptide [periplasm] + H+ [periplasm] → N-Acetyl-D-glucosamine(anhydrous)N-Acetylmuramyl-tetrapeptide [cytosol] + H+ [cytosol]

12. N-Acetyl-D-glucosamine(anhydrous)N-Acetylmuramyl-tetrapeptide beta -1,4-N-acetylglucosaminidase
   N-Acetyl-D-glucosamine(anhydrous)N-Acetylmuramyl-tetrapeptide + H2O → N-Acetyl-D-glucosamine + 1,6-anhydrous-N-Acetylmuramyl-tetrapeptide  (cytosol)

13. N-acetylglucosamine kinase, EC 2.7.1.59
   N-Acetyl-D-glucosamine + ATP → N-Acetyl-D-glucosamine 6-phosphate + ADP + H+  (cytosol)
   Genes: k141_17_72 or k141_59_26

14. Anhydrous-N-Acetylmuramyl-tetrapeptide amidase
   1,6-anhydrous-N-Acetylmuramyl-tetrapeptide + H2O → L-alanine-D-glutamate-meso-2,6-diaminoheptanedioate-D-alanine + 1,6-anhydrous-N-Acetylmuramate  (cytosol)

15. 1,6-anhydrous-N-Acetylmuramate kinase
   1,6-anhydrous-N-Acetylmuramate + ATP + H2O → N-acetylmuramate 6-phosphate + ADP + H+  (cytosol)

16. Murein D,D-endopeptidase (murein4px4p) (periplasm)
   H2O + Two disacharide linked murein units, tetrapeptide corsslinked tetrapeptide (A2pm->D-ala) (middle of chain) → Two linked disacharide tetrapeptide murein units (uncrosslinked, middle of chain)  (periplasm)
   Genes: k141_21_77

17. Murein lytic transglycosylase (murein4p4p) (periplasm)
   Two linked disacharide tetrapeptide murein units (uncrosslinked, middle of chain) → 2 N-Acetyl-D-glucosamine(anhydrous)N-Acetylmuramyl-tetrapeptide  (periplasm)
   Genes: k141_62_2

18. Murein L,D-endopeptidase (murein5px3p) (periplasm)
   H2O + Two disacharide linked murein units, pentapeptide corsslinked tripeptide (A2pm->A2pm) (middle of chain) → Two linked disacharide pentapeptide and tripeptide murein units (uncrosslinked, middle of chain)  (periplasm)

19. Murein lytic transglycosylase (murein4p3p) (periplasm)
   Two linked disacharide tetrapeptide and tripeptide murein units (uncrosslinked, middle of chain) → N-Acetyl-D-glucosamine(anhydrous)N-Acetylmuramyl-tripeptide + N-Acetyl-D-glucosamine(anhydrous)N-Acetylmuramyl-tetrapeptide  (periplasm)
   Genes: k141_62_2

20. GlcNAc-anhMurNAc tripeptide transport in via proton symport (periplasm)
   N-Acetyl-D-glucosamine(anhydrous)N-Acetylmuramyl-tripeptide [periplasm] + H+ [periplasm] → N-Acetyl-D-glucosamine(anhydrous)N-Acetylmuramyl-tripeptide [cytosol] + H+ [cytosol]

21. N-Acetyl-D-glucosamine(anhydrous)N-Acetylmuramyl-tripeptide beta -1,4-N-acetylglucosaminidase
   N-Acetyl-D-glucosamine(anhydrous)N-Acetylmuramyl-tripeptide + H2O → N-Acetyl-D-glucosamine + 1,6-anhydrous-N-Acetylmuramyl-tripeptide  (cytosol)

22. Anhydrous-N-Acetylmuramyl-tripeptide amidase
   1,6-anhydrous-N-Acetylmuramyl-tripeptide + H2O → L-alanine-D-glutamate-meso-2,6-diaminoheptanedioate + 1,6-anhydrous-N-Acetylmuramate  (cytosol)

23. Murein lytic transglycosylase (murein3p3p) (periplasm)
   Two linked disacharide tripeptide murein units (uncrosslinked, middle of chain) → 2 N-Acetyl-D-glucosamine(anhydrous)N-Acetylmuramyl-tripeptide  (periplasm)
   Genes: k141_62_2

Subsystem: Murein Recycling